blankName (saracardoso/Metabolic_Models): Drug metabolism (part 4 of 4)
Organism: Homo sapiens
572 reactions and 55 genes.

422. hydroxylation of cerivastatin-M1 to M24 in hepatocytes, EC 1.14.14.1, 1.14.13.-
   H+ + NADPH + O2 + cerivastatin-M1 → H2O + NADP+ + cerivastatin-M24  (endoplasmic reticulum)
   Genes: CYP2C8 or CYP3A4
   Evidence: PMID 10976657, 12433802, 9172950, 10976657, 20739906, 9804052, 11129127 Closed in the default model.

423. CRVSM24itr
   cerivastatin-M24 [endoplasmic reticulum] → cerivastatin-M24 [cytosol] Closed in the default model.

424. efflux of cerivastatin-M24 into bile
   ATP [cytosol] + H2O [cytosol] + cerivastatin-M24 [cytosol] → ADP [cytosol] + H+ [cytosol] + Pi [cytosol] + cerivastatin-M24 [extracellular]
   Genes: ABCG2 Closed in the default model.

425. exit of cerivastatin-M24 into hepatic vein
   cerivastatin-M24 [cytosol] → cerivastatin-M24 [extracellular]
   Evidence: PMID 10976657 Closed in the default model.

426. exit of cerivastatin-M1 into hepatic vein
   cerivastatin-M1 [cytosol] → cerivastatin-M1 [extracellular]
   Evidence: PMID 10976657 Closed in the default model.

427. demethylation of cerivastatin-M23 to M24 in hepatocytes, EC 1.14.14.1, 1.14.13.-
   2 H+ + NADPH + O2 + SAH + cerivastatin-M23 → H2O2 + NADP+ + SAM + cerivastatin-M24  (endoplasmic reticulum)
   Genes: CYP2C8 or CYP3A4
   Evidence: PMID 10976657, 12433802, 9172950, 10976657, 20739906, 9804052, 11129127 Closed in the default model.

428. cerivastatin uptake by hepatocytes by active transport
   ATP [cytosol] + H2O [cytosol] + cerivastatin [extracellular] → ADP [cytosol] + H+ [cytosol] + Pi [cytosol] + cerivastatin [cytosol]
   Evidence: PMID 10976657 Closed in the default model.

429. efflux of cerivastatin by P-gp or BCRP from the enterocytes into lumen, EC 3.6.3.44
   ATP [cytosol] + H2O [cytosol] + cerivastatin [cytosol] → ADP [cytosol] + H+ [cytosol] + Pi [cytosol] + cerivastatin [extracellular]
   Genes: ABCB1 or ABCG2
   Evidence: PMID 20103563 Closed in the default model.

430. cerivastatin uptake by enterocytes
   cerivastatin [extracellular] → cerivastatin [cytosol]
   Evidence: PMID 10976657 Closed in the default model.

431. CRVSitr
   cerivastatin [cytosol] → cerivastatin [endoplasmic reticulum] Closed in the default model.

432. demethylation of cerivastatin to M1 in hepatocytes, EC 1.14.14.1, 1.14.13.-
   2 H+ + NADPH + O2 + SAH + cerivastatin → H2O2 + NADP+ + SAM + cerivastatin-M1  (endoplasmic reticulum)
   Genes: CYP2C8 or CYP3A4
   Evidence: PMID 12433802, 9172950, 10976657, 20739906, 9804052, 11129127 Closed in the default model.

433. glucuronidation of cerivastatin-M1, EC 2.4.1.17
   UDP-glucuronate + cerivastatin-M1 → H+ + UDP + cerivastatin-M1-glucuronide  (endoplasmic reticulum)
   Genes: UGT1A1 or UGT1A3
   Evidence: PMID 9172950, 11950779, 15801541

434. beta-glucuronidase of cerivastatin-M1-glucuronide to M1 form, EC 3.2.1.31
   H2O + cerivastatin-M1-glucuronide → glucuronate + cerivastatin-M1  (endoplasmic reticulum)
   Genes: GUSB
   Evidence: PMID 9172950, 11950779, 15801541

435. spontaneous conversion of glucuronide to cerivastatin-M22 in hepatocytes
   SAM + cerivastatin-M1-glucuronide → glucuronate + H+ + SAH + cerivastatin-M22  (endoplasmic reticulum)
   Evidence: PMID 9172950, 11950779, 15801541 Closed in the default model.

436. CRVSM22itr
   cerivastatin-M22 [endoplasmic reticulum] → cerivastatin-M22 [cytosol] Closed in the default model.

437. de-lactonization of cerivastatin-M22 to cerivastatin-M1 in hepatocytes
   H+ + H2O + SAH + cerivastatin-M22 → SAM + cerivastatin-M1  (cytosol)
   Evidence: PMID 9172950, 11950779, 15801541 Closed in the default model.

438. efflux of cerivastatin-M1 into bile
   ATP [cytosol] + H2O [cytosol] + cerivastatin-M1 [cytosol] → ADP [cytosol] + H+ [cytosol] + Pi [cytosol] + cerivastatin-M1 [extracellular]
   Genes: ABCG2 Closed in the default model.

439. hydroxylation of cerivastatin to M23 in hepatocytes, EC 1.14.14.1
   H+ + NADPH + O2 + cerivastatin → H2O + NADP+ + cerivastatin-M23  (endoplasmic reticulum)
   Genes: CYP2C8
   Evidence: PMID 12433802, 9172950, 10976657, 20739906, 9804052, 11129127 Closed in the default model.

440. glucuronidation of cerivastatin-M23, EC 2.4.1.17
   UDP-glucuronate + cerivastatin-M23 → H+ + UDP + cerivastatin-M23-glucuronide  (endoplasmic reticulum)
   Genes: UGT1A1 or UGT1A3
   Evidence: PMID 9172950, 11950779, 15801541

441. beta-glucuronidase of cerivastatin-M23-glucuronide to M23 form, EC 3.2.1.31
   H2O + cerivastatin-M23-glucuronide → glucuronate + cerivastatin-M23  (endoplasmic reticulum)
   Genes: GUSB
   Evidence: PMID 9172950, 11950779, 15801541

442. spontaneous conversion of glucuronide to cerivastatin-M31 in hepatocytes
   SAM + cerivastatin-M23-glucuronide → glucuronate + H+ + SAH + cerivastatin-M31  (endoplasmic reticulum)
   Evidence: PMID 9172950, 11950779, 15801541 Closed in the default model.

443. cerivastatin uptake by hepatocytes
   HCO3- [cytosol] + cerivastatin [extracellular] → HCO3- [extracellular] + cerivastatin [cytosol]
   Genes: SLCO1B1 Closed in the default model.

444. uptake of cyclosporine by the enterocytes
   cyclosporine [extracellular] ⇌ cyclosporine [cytosol]
   Evidence: PMID 1540489

445. efflux of cyclosporine by P-gp from the enterocytes into lumen, EC 3.6.3.44
   ATP [cytosol] + H2O [cytosol] + cyclosporine [cytosol] → ADP [cytosol] + H+ [cytosol] + Pi [cytosol] + cyclosporine [extracellular]
   Genes: ABCB1
   Evidence: PMID 20103563

446. CSAitr
   cyclosporine [cytosol] → cyclosporine [endoplasmic reticulum] Closed in the default model.

447. formation of deoxy-fluvastatin-dinor, EC 1.3.3.6, 4.2.1.17, 1.1.1.35, 2.3.1.16
   CoA + H2O + NAD+ + fluvastatin → acetyl-CoA + H+ + H2O2 + NADH + deoxy-fluvastatin-dinor  (peroxisome)
   Genes: ACAA1 or EHHADH or HSD17B4 or ACOX1
   Evidence: PMID 9804052, 8104114 Closed in the default model.

448. oxidation of fluvastatin to N-desisopropyl-fluvastatin in hepatocytes, EC 1.14.13.-
   4 H+ + NADPH + O2 + 3 SAH + fluvastatin → H2O2 + NADP+ + 3 SAM + N-desisopropyl-fluvastatin  (endoplasmic reticulum)
   Genes: CYP2C9
   Evidence: PMID 10064574, 11368292, 8104114, 9804052

449. excretion of dehydro-gliclazide into bile
   ATP [cytosol] + H2O [cytosol] + dehydro-gliclazide [cytosol] → ADP [cytosol] + H+ [cytosol] + Pi [cytosol] + dehydro-gliclazide [extracellular]
   Evidence: PMID 1794262 Closed in the default model.

450. dehydrogenation of gliclazide to dehydro-gliclazide in hepatocytes
   NADP+ + Gliclazide → H+ + NADPH + dehydro-gliclazide  (cytosol)
   Evidence: PMID 8825191 Closed in the default model.

451. excretion of dehydro-gliclazide into hepatic vein
   dehydro-gliclazide [cytosol] → dehydro-gliclazide [extracellular]
   Evidence: PMID 8825191 Closed in the default model.

452. oxidation of pravastatin to desacyl pravastatin in hepatocytes, EC 1.14.13.-
   6 H+ + NADPH + 5 SAH + pravastatin → 2 H2O + NADP+ + 5 SAM + desacyl dehydro-pravastatin  (endoplasmic reticulum)
   Genes: CYP3A4
   Evidence: PMID 9929499, 1680649, 9804052, 11192474

453. DSPVSitr
   desacyl dehydro-pravastatin [endoplasmic reticulum] ⇌ desacyl dehydro-pravastatin [cytosol]

454. efflux of desacyl dehydro-pravastatin into bile
   ATP [cytosol] + H2O [cytosol] + desacyl dehydro-pravastatin [cytosol] → ADP [cytosol] + H+ [cytosol] + Pi [cytosol] + desacyl dehydro-pravastatin [extracellular]
   Genes: ABCC2 or ABCB11 or ABCG2
   Evidence: PMID 16714062, 17177112 Closed in the default model.

455. exit of desacyl dehydro-pravastatin into hepatic vein
   desacyl dehydro-pravastatin [cytosol] ⇌ desacyl dehydro-pravastatin [extracellular]
   Evidence: PMID 1680649, 11192473, 9804052, 16714062, 18563955

456. formation of epoxy derivative of tacrolimus in hepatocytes
   3 H+ + O2 + 3 SAH + Tacrolimus → 3 SAM + 31-O-Desmethyl,19-Hydroxy,37, 39-Epoxy-tacrolimus  (endoplasmic reticulum)
   Evidence: PMID 12190331, 7536652, 17965516, 16501005 Closed in the default model.

457. glucuronidation of fluvastatin
   UDP-glucuronate + fluvastatin → H+ + UDP + fluvstatin-glucuronide  (endoplasmic reticulum)
   Evidence: PMID 15801541, 11950779, 8104114 Closed in the default model.

458. spontaneous conversion of glucuronide to trans-lactone-fluvastatin in hepatocytes
   fluvstatin-glucuronide → glucuronate + trans-lactone-fluvastatin  (endoplasmic reticulum)
   Evidence: PMID 15801541, 11950779, 8104114 Closed in the default model.

459. hydrolysis of lactone to fluvastatin in hepatocytes
   H2O + trans-lactone-fluvastatin → fluvastatin  (endoplasmic reticulum)
   Evidence: PMID 15801541, 11950779, 8104114 Closed in the default model.

460. FVSitr
   fluvastatin [cytosol] ⇌ fluvastatin [endoplasmic reticulum]

461. TLACFVSitr
   trans-lactone-fluvastatin [endoplasmic reticulum] → trans-lactone-fluvastatin [cytosol] Closed in the default model.

462. exit of trans-lactone-fluvastatin into hepatic vein for excretion in urine
   trans-lactone-fluvastatin [cytosol] → trans-lactone-fluvastatin [extracellular]
   Evidence: PMID 8104114, 11368292 Closed in the default model.

463. efflux of fluvastatin into bile for excretion into faeces
   ATP [cytosol] + H2O [cytosol] + fluvastatin [cytosol] → ADP [cytosol] + H+ [cytosol] + Pi [cytosol] + fluvastatin [extracellular] Closed in the default model.

464. efflux of fluvastatin from enterocytes into portal blood
   fluvastatin [cytosol] ⇌ fluvastatin [extracellular]
   Evidence: PMID 11368292

465. uptake of fluvastatin by enterocytes
   HCO3- [cytosol] + fluvastatin [extracellular] → HCO3- [extracellular] + fluvastatin [cytosol]
   Genes: SLCO2B1 Closed in the default model.

466. threo isomer formation of fluvastatin
   fluvastatin → threo-isomer of fluvastain  (cytosol)
   Evidence: PMID 8104114 Closed in the default model.

467. exit of threo-isomer of fluvastain into hepatic vein for excretion in urine
   threo-isomer of fluvastain [cytosol] → threo-isomer of fluvastain [extracellular]
   Evidence: PMID 8104114, 11368292 Closed in the default model.

468. FVSitx
   fluvastatin [cytosol] → fluvastatin [peroxisome] Closed in the default model.

469. FVSCOAhc
   ATP + CoA + fluvastatin → AMP + PPi + fluvastatin-CoA form  (cytosol) Closed in the default model.

470. FVSCOAitx
   fluvastatin-CoA form [cytosol] → fluvastatin-CoA form [peroxisome] Closed in the default model.

471. beta oxidation (4 cycles) & CYP oxidation of fluvastatin-CoA to des-isoproylpropionic-acid-fluvastatin-CoA in hepatocytes, EC 1.3.3.6, 4.2.1.17, 1.1.1.35, 2.3.1.16, 1.14.13.-
   4 CoA + 2 H2O + 4 NAD+ + NADPH + 2 O2 + fluvastatin-CoA form → 4 acetyl-CoA + 3 H+ + 2 H2O2 + 4 NADH + NADP+ + des-isoproylpropionic-acid-fluvastatin-CoA  (peroxisome)
   Genes: ACAA1 or EHHADH or HSD17B4 or CYP2C9 or ACOX1
   Evidence: PMID 9804052, 8104114 Closed in the default model.

472. PROFVSCOAitx
   des-isoproylpropionic-acid-fluvastatin-CoA [peroxisome] → des-isoproylpropionic-acid-fluvastatin-CoA [cytosol] Closed in the default model.

473. thioesterase/ hydrolase for release of des-isoproylpropionic-acid-fluvastatin in hepatocytes
   H2O + 2 SAM + des-isoproylpropionic-acid-fluvastatin-CoA → CoA + 2 H+ + 2 SAH + des-isoproylpropionic-acid-fluvastatin  (cytosol)
   Evidence: PMID 9804052, 8104114 Closed in the default model.

474. exit of des-isoproylpropionic-acid-fluvastatin into hepatic vein
   des-isoproylpropionic-acid-fluvastatin [cytosol] → des-isoproylpropionic-acid-fluvastatin [extracellular]
   Evidence: PMID 8104114, 11368292 Closed in the default model.

475. excretion of gliclazide into bile
   ATP [cytosol] + H2O [cytosol] + Gliclazide [cytosol] → ADP [cytosol] + H+ [cytosol] + Pi [cytosol] + Gliclazide [extracellular]
   Evidence: PMID 1794262 Closed in the default model.

476. uptake of gliclazide into enterocytes
   Gliclazide [extracellular] → Gliclazide [cytosol]
   Evidence: PMID 18844675, 1794262 Closed in the default model.

477. GLZitr
   Gliclazide [cytosol] → Gliclazide [endoplasmic reticulum] Closed in the default model.

478. oxidation of gliclazide to methyl-hydroxy-gliclazide in hepatocytes, EC 1.14.13.-, 1.14.14.1
   H+ + NADPH + O2 + Gliclazide → H2O + NADP+ + Methyl-hydroxy-gliclazide  (endoplasmic reticulum)
   Genes: CYP2C18 or CYP2C9 or CYP2C19
   Evidence: PMID 18204476, 1794262, 17517049, 8825191, 3984386 Closed in the default model.

479. MHGLZitr
   Methyl-hydroxy-gliclazide [endoplasmic reticulum] → Methyl-hydroxy-gliclazide [cytosol] Closed in the default model.

480. excretion of Methyl-hydroxy-gliclazide into bile
   ATP [cytosol] + H2O [cytosol] + Methyl-hydroxy-gliclazide [cytosol] → ADP [cytosol] + H+ [cytosol] + Pi [cytosol] + Methyl-hydroxy-gliclazide [extracellular]
   Evidence: PMID 1794262 Closed in the default model.

481. excretion of Methyl-hydroxy-gliclazide into hepatic vein
   Methyl-hydroxy-gliclazide [cytosol] → Methyl-hydroxy-gliclazide [extracellular]
   Evidence: PMID 8825191 Closed in the default model.

482. oxidation of losartan to active metabolite EXP3174 (M6) in hepatocytes, EC 1.14.13.-
   O2 + Losartan → H+ + H2O + Losartan-E3174/ losartan-M6  (endoplasmic reticulum)
   Genes: CYP2C9 or CYP3A4
   Evidence: PMID 16029066, 7736913, 1352222, 8529329, 7736926, 11408373 Closed in the default model.

483. glucuronidation of losartan-M6 to losartan-M4 in hepatocytes
   UDP-glucuronate + Losartan-E3174/ losartan-M6 → UDP + Losartan-M4 (glucuronide derivative)  (endoplasmic reticulum)
   Evidence: PMID 16029066, 1352222, 18378273 Closed in the default model.

484. LST4EXPitr
   Losartan-E3174/ losartan-M6 [endoplasmic reticulum] → Losartan-E3174/ losartan-M6 [cytosol] Closed in the default model.

485. uptake of Losartan-E3174 into hepatocytes
   chloride [cytosol] + Losartan-E3174/ losartan-M6 [extracellular] → chloride [extracellular] + Losartan-E3174/ losartan-M6 [cytosol]
   Evidence: PMID 12024214 Closed in the default model.

486. uptake of losartan via antiport into enterocytes
   chloride [cytosol] + Losartan [extracellular] ⇌ chloride [extracellular] + Losartan [cytosol]
   Evidence: PMID 12024214

487. efflux of Torasemide-M1 into hepatic vein
   chloride [extracellular] + Torasemide-M1 [cytosol] → chloride [cytosol] + Torasemide-M1 [extracellular]
   Evidence: PMID 9474471 Closed in the default model.

488. uptake of Losartan-N2-glucuronide / Losartan-M7 into hepatocytes
   chloride [cytosol] + Losartan-N2-glucuronide / Losartan-M7 [extracellular] → chloride [extracellular] + Losartan-N2-glucuronide / Losartan-M7 [cytosol]
   Evidence: PMID 12024214 Closed in the default model.

489. efflux of Torasemide-M3 into hepatic vein
   chloride [extracellular] + Torasemide-M3 [cytosol] → chloride [cytosol] + Torasemide-M3 [extracellular]
   Evidence: PMID 9474471 Closed in the default model.

490. efflux of Torasemide-M5 into hepatic vein
   chloride [extracellular] + Torasemide-M5 [cytosol] ⇌ chloride [cytosol] + Torasemide-M5 [extracellular]
   Evidence: PMID 9474471

491. efflux of Torasemide into hepatic vein
   chloride [extracellular] + Torasemide [cytosol] ⇌ chloride [cytosol] + Torasemide [extracellular]
   Evidence: PMID 9474471

492. uptake of torasemide into enterocytes via antiport
   HCO3- [cytosol] + Torasemide [extracellular] → HCO3- [extracellular] + Torasemide [cytosol] Closed in the default model.

493. TMDitr
   Torasemide [cytosol] ⇌ Torasemide [endoplasmic reticulum]

494. tolyl methylhydroxylation of torasemide in hepatocytes, EC 1.14.13.-
   H+ + NADPH + O2 + Torasemide → H2O + NADP+ + Torasemide-M1  (endoplasmic reticulum)
   Genes: CYP2C9
   Evidence: PMID 7891318, 9474471, 15592327, 16969365, 19442083

495. oxidation of torasemide-M1 to M5 in hepatocytes, EC 1.14.13.-
   O2 + Torasemide-M1 → H+ + H2O + Torasemide-M5  (endoplasmic reticulum)
   Genes: CYP2C9
   Evidence: PMID 7891318, 9474471, 15592327, 16969365, 19442083

496. TMDM1itr
   Torasemide-M1 [endoplasmic reticulum] → Torasemide-M1 [cytosol] Closed in the default model.

497. hydroxylation of torasemide to torasemide-M3 in hepatocytes
   H+ + NADPH + O2 + Torasemide → H2O + NADP+ + Torasemide-M3  (endoplasmic reticulum)
   Evidence: PMID 7891318, 9474471, 15592327, 16969365, 19442083 Closed in the default model.

498. uptake of torasemide into hepatocytes via OAT1
   AKG [cytosol] + Na+ [extracellular] + Torasemide [extracellular] → AKG [extracellular] + Na+ [cytosol] + Torasemide [cytosol]
   Genes: SLC22A6
   Evidence: PMID 15039295, 16934049, 15592327, 10919840 Closed in the default model.

499. uptake of torasemide into enterocytes via diffusion
   Torasemide [extracellular] → Torasemide [cytosol] Closed in the default model.

500. efflux of losartan by P-gp from the enterocytes into lumen, EC 3.6.3.44
   ATP [cytosol] + H2O [cytosol] + Losartan [cytosol] → ADP [cytosol] + H+ [cytosol] + Pi [cytosol] + Losartan [extracellular]
   Genes: ABCB1
   Evidence: PMID 20103563

501. uptake of losartan via diffusion into enterocytes
   Losartan [extracellular] → Losartan [cytosol]
   Evidence: PMID 10725273, 18824524 Closed in the default model.

502. LSTNitr
   Losartan [cytosol] → Losartan [endoplasmic reticulum] Closed in the default model.

503. formation of losartan-N1-glucuronide in hepatocytes, EC 2.4.1.17
   UDP-glucuronate + Losartan → UDP + Losartan-N1-glucuronide  (endoplasmic reticulum)
   Genes: UGT1A10
   Evidence: PMID 18378273 Closed in the default model.

504. oxidation of losartan to Losartan-M1 in hepatocytes, EC 1.14.13.-
   H+ + NADPH + O2 + Losartan → H2O + NADP+ + Losartan-M1  (endoplasmic reticulum)
   Genes: CYP2C9 or CYP3A4
   Evidence: PMID 16029066, 1352222, 18378273 Closed in the default model.

505. oxidation of losartan to Losartan-M2 in hepatocytes, EC 1.14.13.-
   H+ + NADPH + O2 + Losartan → H2O + NADP+ + Losartan-M2  (endoplasmic reticulum)
   Genes: CYP2C9 or CYP3A4
   Evidence: PMID 16029066, 1352222, 18378273 Closed in the default model.

506. oxidation of losartan to Losartan-M5 in hepatocytes, EC 1.14.13.-
   H+ + NADPH + O2 + Losartan → H2O + NADP+ + Losartan-M5  (endoplasmic reticulum)
   Genes: CYP2C9 or CYP3A4
   Evidence: PMID 16029066, 1352222, 18378273 Closed in the default model.

507. glucuronidation of losartan to losartan-M7/Losartan-N2-glucuronide in hepatocytes, EC 2.4.1.17
   UDP-glucuronate + Losartan → UDP + Losartan-N2-glucuronide / Losartan-M7  (endoplasmic reticulum)
   Genes: UGT2B7 or UGT2B17 or UGT1A9 or UGT1A1 or UGT1A8 or UGT1A10 or UGT1A3 or UGT1A7 or UGT1A4
   Evidence: PMID 16029066, 1352222, 18378273 Closed in the default model.

508. LSTNM7itr
   Losartan-N2-glucuronide / Losartan-M7 [endoplasmic reticulum] → Losartan-N2-glucuronide / Losartan-M7 [cytosol] Closed in the default model.

509. reconversion of open acid form to lactone form of lovastatin
   ATP + lovastatin-hydroxyacid form → AMP + PPi + lovastatin lactone form  (cytosol)
   Evidence: PMID 11560866, 7905377, 11950779 Closed in the default model.

510. conversion of pro-durg lovastatin to active hydroxyacid form in hepatocytes, EC 3.1.1.2
   H2O + lovastatin lactone form → H+ + lovastatin-hydroxyacid form  (cytosol)
   Genes: PON3
   Evidence: PMID 9929499, 15772423, 1929403

511. efflux of lovastatin acid by P-gp from the enterocytes into lumen, EC 3.6.3.44
   ATP [cytosol] + H2O [cytosol] + lovastatin-hydroxyacid form [cytosol] → ADP [cytosol] + H+ [cytosol] + Pi [cytosol] + lovastatin-hydroxyacid form [extracellular]
   Genes: ABCB1
   Evidence: PMID 20103563

512. LVSTACIDitr
   lovastatin-hydroxyacid form [cytosol] → lovastatin-hydroxyacid form [endoplasmic reticulum] Closed in the default model.

513. hydroxylation of lovastatin-hydroxyacid form to 6-beta-hydroxy-lovastatin-acid form, EC 1.14.13.-, 1.14.14.1
   H+ + NADPH + O2 + lovastatin-hydroxyacid form → H2O + NADP+ + 6'-beta-hydroxy-lovastatin-acid form  (endoplasmic reticulum)
   Genes: CYP3A5 or CYP2C8 or CYP3A4
   Evidence: PMID 15998357 Closed in the default model.

514. 6HLVSTACIDitr
   6'-beta-hydroxy-lovastatin-acid form [endoplasmic reticulum] → 6'-beta-hydroxy-lovastatin-acid form [cytosol] Closed in the default model.

515. hydroxylation of lovastatin-hydroxyacid form to 6-beta-hydroxy-lovastatin-acid form, EC 1.14.13.-, 1.14.14.1
   H+ + NADPH + O2 + lovastatin-hydroxyacid form → 2 H2O + NADP+ + 6'-exomethylene-lovastatin-acid form  (endoplasmic reticulum)
   Genes: CYP3A5 or CYP2C8 or CYP3A4
   Evidence: PMID 15998357 Closed in the default model.

516. 6MELVACIDitr
   6'-exomethylene-lovastatin-acid form [endoplasmic reticulum] → 6'-exomethylene-lovastatin-acid form [cytosol] Closed in the default model.

517. efflux of lovastatin lactone by P-gp from the enterocytes into lumen, EC 3.6.3.44
   ATP [cytosol] + H2O [cytosol] + lovastatin lactone form [cytosol] → ADP [cytosol] + H+ [cytosol] + Pi [cytosol] + lovastatin lactone form [extracellular]
   Genes: ABCB1
   Evidence: PMID 20103563

518. uptake of lovastatin by enterocytes
   lovastatin lactone form [extracellular] ⇌ lovastatin lactone form [cytosol]
   Evidence: PMID 16714062

519. LVSTitr
   lovastatin lactone form [cytosol] → lovastatin lactone form [endoplasmic reticulum] Closed in the default model.

520. oxidation of lovastatin to 3-hydroxy-lovastatin in hepatocytes, EC 1.14.13.-, 1.14.14.1
   H+ + NADPH + O2 + lovastatin lactone form → H2O + NADP+ + 3''-hydroxy-lovastatin lactone form  (endoplasmic reticulum)
   Genes: CYP3A5 or CYP2C8 or CYP3A4
   Evidence: PMID 1929403, 15998357, 11029845 Closed in the default model.

521. 3HLVSTitr
   3''-hydroxy-lovastatin lactone form [endoplasmic reticulum] → 3''-hydroxy-lovastatin lactone form [cytosol] Closed in the default model.

522. oxidation of lovastatin to 6-beta-hydroxy-lovastatin in hepatocytes, EC 1.14.13.-, 1.14.14.1
   H+ + NADPH + O2 + lovastatin lactone form → H2O + NADP+ + 6'-beta-hydroxy-lovastatin lactone form  (endoplasmic reticulum)
   Genes: CYP3A5 or CYP2C8 or CYP3A4
   Evidence: PMID 1929403, 15998357, 11029845 Closed in the default model.

523. 6HLVSTitr
   6'-beta-hydroxy-lovastatin lactone form [endoplasmic reticulum] → 6'-beta-hydroxy-lovastatin lactone form [cytosol] Closed in the default model.

524. oxidation of lovastatin to 6-exomethylene-lovastatin in hepatocytes, EC 1.14.13.-, 1.14.14.1
   H+ + NADPH + O2 + lovastatin lactone form → 2 H2O + NADP+ + 6'-exomethylene-lovastatin lactone form  (endoplasmic reticulum)
   Genes: CYP3A5 or CYP2C8 or CYP3A4
   Evidence: PMID 1929403, 15998357, 11029845 Closed in the default model.

525. 6MELVSTitr
   6'-exomethylene-lovastatin lactone form [endoplasmic reticulum] → 6'-exomethylene-lovastatin lactone form [cytosol] Closed in the default model.

526. efflux of midazolam-glucuronide into hepatic vein
   Midazolam-glucuronide [cytosol] → Midazolam-glucuronide [extracellular]
   Evidence: PMID 18256203, 7199324 Closed in the default model.

527. uptake of midazolam by enterocytes
   Midazolam [extracellular] ⇌ Midazolam [cytosol]
   Evidence: PMID 17498391

528. efflux of midazolam by P-gp from the enterocytes into lumen, EC 3.6.3.44
   ATP [cytosol] + H2O [cytosol] + Midazolam [cytosol] → ADP [cytosol] + H+ [cytosol] + Pi [cytosol] + Midazolam [extracellular]
   Genes: ABCB1
   Evidence: PMID 12751631

529. MDZitr
   Midazolam [cytosol] → Midazolam [endoplasmic reticulum] Closed in the default model.

530. MDZGLChr
   UDP-glucuronate + Midazolam → UDP + Midazolam-glucuronide  (endoplasmic reticulum) Closed in the default model.

531. MDZGLCitr
   Midazolam-glucuronide [endoplasmic reticulum] → Midazolam-glucuronide [cytosol] Closed in the default model.

532. efflux of pitavastatin by BCRP from the enterocytes into lumen
   ATP [cytosol] + H2O [cytosol] + pitavastatin [cytosol] → ADP [cytosol] + H+ [cytosol] + Pi [cytosol] + pitavastatin [extracellular]
   Genes: ABCG2 Closed in the default model.

533. efflux of pitavastatin from enterocytes into portal blood
   pitavastatin [cytosol] ⇌ pitavastatin [extracellular]
   Evidence: PMID 17721009, 17657716, 17086094

534. uptake of pitavastatin by enterocytes
   HCO3- [cytosol] + pitavastatin [extracellular] → HCO3- [extracellular] + pitavastatin [cytosol]
   Genes: SLCO1A2 or SLCO2B1 Closed in the default model.

535. PTVSTitr
   pitavastatin [cytosol] ⇌ pitavastatin [endoplasmic reticulum]

536. glucuronidation of pitavastatin in hepatocytes, EC 2.4.1.17
   2 UDP-glucuronate + pitavastatin → 2 UDP + pitavastatin-glucuronide  (endoplasmic reticulum)
   Genes: UGT1A6 or UGT2B7 or UGT1A1 or UGT1A3 or UGT1A4
   Evidence: PMID 12519692, 15801541, 11950779 Closed in the default model.

537. spontaneous conversion of glucuronide to lactone form of pitavastatin in hepatocytes
   pitavastatin-glucuronide → 2 glucuronate + pitavastatin-lactone  (endoplasmic reticulum)
   Evidence: PMID 12519692, 15801541, 11950779 Closed in the default model.

538. hydrolysis of latone to free acid form of pitavastatin in hepatocytes, EC 3.1.1.2
   2 H2O + pitavastatin-lactone → 2 H+ + pitavastatin  (endoplasmic reticulum)
   Genes: PON3
   Evidence: PMID 12519692, 15801541, 11950779 Closed in the default model.

539. oxidation of pitavastatin to pitavastatin-M13 in hepatocytes, EC 1.14.13.-, 1.14.14.1
   H+ + NADPH + 2 O2 + pitavastatin → H2O2 + NADP+ + pitavastatin-M13  (endoplasmic reticulum)
   Genes: CYP2C9 or CYP2C8
   Evidence: PMID 12519692, 10077432

540. PTVSTM13itr
   pitavastatin-M13 [endoplasmic reticulum] ⇌ pitavastatin-M13 [cytosol]

541. PTVSTM13te
   pitavastatin-M13 [cytosol] ⇌ pitavastatin-M13 [extracellular]

542. oxidation of pitavastatin to pitavastatin-M3 in hepatocytes, EC 1.14.13.-
   O2 + pitavastatin → 2 H2O + pitavastatin-M3  (endoplasmic reticulum)
   Genes: CYP3A4
   Evidence: PMID 12519692, 10077432 Closed in the default model.

543. PTVSTLACitr
   pitavastatin-lactone [endoplasmic reticulum] → pitavastatin-lactone [cytosol] Closed in the default model.

544. exit of pravastatin-lactone into hepatic vein
   pitavastatin-lactone [cytosol] → pitavastatin-lactone [extracellular]
   Evidence: PMID 12519692, 22356292 Closed in the default model.

545. pravastatin efflux into lumen for excretion into feces
   ATP [cytosol] + H2O [cytosol] + pravastatin [cytosol] → ADP [cytosol] + H+ [cytosol] + Pi [cytosol] + pravastatin [extracellular]
   Genes: ABCC2 or ABCG2
   Evidence: PMID 17177112 Closed in the default model.

546. uptake of pravastatin by enterocytes via proton coupled mechanism
   H+ [extracellular] + pravastatin [extracellular] → H+ [cytosol] + pravastatin [cytosol]
   Evidence: PMID 11192473, 1680649, 11192473 Closed in the default model.

547. pravastatin exit into portal blood
   pravastatin [cytosol] ⇌ pravastatin [extracellular]
   Evidence: PMID 11192473

548. uptake of pravastatin by enterocytes
   HCO3- [cytosol] + pravastatin [extracellular] → HCO3- [extracellular] + pravastatin [cytosol]
   Genes: SLCO2B1
   Evidence: PMID 12724351 Closed in the default model.

549. PVSitr
   pravastatin [cytosol] ⇌ pravastatin [endoplasmic reticulum]

550. glucuronidation of pravastatin in hepatocytes
   UDP-glucuronate + pravastatin → H+ + UDP + pravastatin glucuronide  (endoplasmic reticulum)
   Evidence: PMID 1680649, 11950779 Closed in the default model.

551. PVSGLUCitr
   pravastatin glucuronide [endoplasmic reticulum] → pravastatin glucuronide [cytosol] Closed in the default model.

552. efflux of pravastatin glucuronide into bile
   ATP [cytosol] + H2O [cytosol] + pravastatin glucuronide [cytosol] → ADP [cytosol] + H+ [cytosol] + Pi [cytosol] + pravastatin glucuronide [extracellular]
   Genes: ABCC2 or ABCB11 or ABCG2
   Evidence: PMID 16714062, 17177112 Closed in the default model.

553. exit of pravastatin glucuronide into hepatic vein
   pravastatin glucuronide [cytosol] → pravastatin glucuronide [extracellular]
   Evidence: PMID 1680649, 11192473, 9804052, 16714062, 18563955 Closed in the default model.

554. formation of triol metabolite of pravastatin in hepatocytes, EC 1.14.13.-
   2 H+ + 2 NADPH + 2 O2 + pravastatin → H2O2 + 2 NADP+ + triol metabolite of pravastatin  (endoplasmic reticulum)
   Genes: CYP3A4
   Evidence: PMID 9929499, 1680649, 9804052, 11192474 Closed in the default model.

555. TRIPVSitr
   triol metabolite of pravastatin [endoplasmic reticulum] → triol metabolite of pravastatin [cytosol] Closed in the default model.

556. efflux of triol metabolite of pravastatin into bile
   ATP [cytosol] + H2O [cytosol] + triol metabolite of pravastatin [cytosol] → ADP [cytosol] + H+ [cytosol] + Pi [cytosol] + triol metabolite of pravastatin [extracellular]
   Genes: ABCC2 or ABCB11 or ABCG2
   Evidence: PMID 16714062, 17177112 Closed in the default model.

557. exit of triol metabolite of pravastatin into hepatic vein
   triol metabolite of pravastatin [cytosol] → triol metabolite of pravastatin [extracellular]
   Evidence: PMID 1680649, 11192473, 9804052, 16714062, 18563955 Closed in the default model.

558. efflux of simvastatin dihydroxy acid form into bile
   ATP [cytosol] + H2O [cytosol] + simvastatin dihydroxy acid form [cytosol] → ADP [cytosol] + H+ [cytosol] + Pi [cytosol] + simvastatin dihydroxy acid form [extracellular]
   Genes: ABCB1

559. efflux of simvastatin dihydroxy acid form into hepatic vein
   simvastatin dihydroxy acid form [cytosol] ⇌ simvastatin dihydroxy acid form [extracellular]
   Evidence: PMID 1971563

560. beta-glucuronidation of simvastatin-acyl-glucuronide to simvastatin dihydroxy acid form, EC 3.2.1.31
   H2O + simvastatin-acyl-glucuronide → glucuronate + H+ + simvastatin dihydroxy acid form  (endoplasmic reticulum)
   Genes: GUSB
   Evidence: PMID 11950779

561. glucuronidation of the open acid form of simvastatin, EC 2.4.1.17
   UDP-glucuronate + simvastatin dihydroxy acid form → UDP + simvastatin-acyl-glucuronide  (endoplasmic reticulum)
   Genes: UGT1A1 or UGT1A3
   Evidence: PMID 11950779

562. spontaneous conversion of glucuronide to lactone form of simvastatin
   simvastatin-acyl-glucuronide → glucuronate + simvastatin lactone form  (endoplasmic reticulum)
   Evidence: PMID 11950779 Closed in the default model.

563. efflux of simvastatin by P-gp from the enterocytes into lumen, EC 3.6.3.44
   ATP [cytosol] + H2O [cytosol] + simvastatin lactone form [cytosol] → ADP [cytosol] + H+ [cytosol] + Pi [cytosol] + simvastatin lactone form [extracellular]
   Genes: ABCB1
   Evidence: PMID 15616150

564. uptake of simvastatin by enterocytes
   simvastatin lactone form [extracellular] ⇌ simvastatin lactone form [cytosol]
   Evidence: PMID 16714062

565. conversion of simvastatin pro-drug to active form, EC 3.1.1.2
   H2O + simvastatin lactone form → H+ + simvastatin dihydroxy acid form  (cytosol)
   Genes: PON3
   Evidence: PMID 1976071, 9321523, 1971563, 11950779 Closed in the default model.

566. conversion of open acid form to lactone form of simvastatin
   ATP + simvastatin dihydroxy acid form → AMP + PPi + simvastatin lactone form  (cytosol)
   Evidence: PMID 11950779 Closed in the default model.

567. SMVitr
   simvastatin lactone form [cytosol] → simvastatin lactone form [endoplasmic reticulum] Closed in the default model.

568. SMVACIDitr
   simvastatin dihydroxy acid form [cytosol] → simvastatin dihydroxy acid form [endoplasmic reticulum] Closed in the default model.

569. uptake of simvastatin by hepatocytes
   HCO3- [cytosol] + simvastatin lactone form [extracellular] → HCO3- [extracellular] + simvastatin lactone form [cytosol]
   Genes: SLCO1B1
   Evidence: PMID 21245207, 19785645, 21942630 Closed in the default model.

570. uptake of tacrolimus by enterocytes
   Tacrolimus [extracellular] ⇌ Tacrolimus [cytosol]
   Evidence: PMID 12676880

571. efflux of tacrolimus into intestinal lumen by P-gp
   ATP [cytosol] + H2O [cytosol] + Tacrolimus [cytosol] → ADP [cytosol] + H+ [cytosol] + Pi [cytosol] + Tacrolimus [extracellular]
   Genes: ABCB1

572. TACRitr
   Tacrolimus [cytosol] → Tacrolimus [endoplasmic reticulum] Closed in the default model.